Ubiquinone and other terpenoid-quinone biosynthesis in Shigella flexneri 4343 70
Subsystem of AGORA2 Shigella flexneri 4343 70, a genome-scale metabolic model of Shigella flexneri 4343 70, version 2.01. It holds 24 reactions and 17 genes.

reaction | equation | compartment | EC | gene rule | PMID
2OMMBOX: oxidoreductase | 2-Octaprenyl-3-methyl-6-methoxy-1,4-benzoquinone + NADPH + O2 → H2O + NADP+ + 2-Octaprenyl-3-methyl-5-hydroxy-6-methoxy-1,4-benzoquinone | cytosol | 1.14.13.- | 766160.3.819_16.peg | -
DMQMT2: 3-demethylubiquinone-9 3-o-methyltransferase | S-Adenosyl-L-methionine + 2-Octaprenyl-3-methyl-5-hydroxy-6-methoxy-1,4-benzoquinone ⇌ S-Adenosyl-L-homocysteine + Ubiquinone-8 | cytosol | 2.1.1.64 | 766160.3.2364_11.peg or 766160.3.2364_11.peg | -
AMMQT8r: S-adenosylmethione:2-demthylmenaquinone methyltransferase (menaquinone 8) | 2-Demethylmenaquinone 8 + S-Adenosyl-L-methionine ⇌ S-Adenosyl-L-homocysteine + H+ + Menaquinone 8 | cytosol | - | 766160.3.3755.peg | -
AMMQLT8: S-adenosylmethione:2-demthylmenaquinole methyltransferase (menaquinone 8) | 2-Demethylmenaquinol 8 + S-Adenosyl-L-methionine → S-Adenosyl-L-homocysteine + H+ + Menaquinol 8 | cytosol | 2.1.1.163 | - | -
CHRPL: Chorismate pyruvate lyase | chorismate → 4-hydroxybenzoate + Pyruvate | cytosol | 4.1.3.40 | 766160.3.3455_1.peg | -
HBZOPT: Hydroxybenzoate octaprenyltransferase | 4-hydroxybenzoate + all-trans-Octaprenyl diphosphate → 3-Octaprenyl-4-hydroxybenzoate + Diphosphate | cytosol | 2.5.1.39 | 766160.3.3456_4.peg | -
OPHBDC: Octaprenyl-hydroxybenzoate decarboxylase | 3-Octaprenyl-4-hydroxybenzoate + H+ → 2-Octaprenylphenol + CO2 | cytosol | 4.1.1.- | 766160.3.3747_6.peg | -
NOPHMO: R04987 | 2-Octaprenylphenol + H+ + NADPH + O2 → 2-Octaprenyl-6-hydroxyphenol + H2O + NADP+ | cytosol | 1.14.13.- | 766160.3.3049.peg | -
OHPHM: 2-octaprenyl-6-hydroxyphenol methylase | 2-Octaprenyl-6-hydroxyphenol + S-Adenosyl-L-methionine → 2-Octaprenyl-6-methoxyphenol + S-Adenosyl-L-homocysteine + H+ | cytosol | 2.1.1.222, 2.1.1.64 | 766160.3.2364_11.peg or 766160.3.2364_11.peg | -
2OMPHH: 2-octaprenyl-6-methoxyphenol hydroxylase | 2-Octaprenyl-6-methoxyphenol + O2 → 2-Octaprenyl-6-methoxy-1,4-benzoquinone + H2O | cytosol | 1.14.13.- | 766160.3.3050.peg | -
OMPHHX3: 2-octaprenyl-6-methoxyphenol hydroxylase (anaerobic) | 2-Octaprenyl-6-methoxyphenol + 2 ATP + 3 H2O + NAD+ → 2-Octaprenyl-6-methoxy-1,4-benzoquinol + 2 ADP + 3 H+ + NADH + 2 phosphate | cytosol | 1.14.13.- | - | -
OMBZLM: 2-Octaprenyl-6-methoxy-benzoquinol methylase | 2-Octaprenyl-6-methoxy-1,4-benzoquinol + S-Adenosyl-L-methionine → 2-Octaprenyl-3-methyl-6-methoxy- 1,4-benzoquinol + S-Adenosyl-L-homocysteine + H+ | cytosol | 2.1.1.201 | - | -
OMMBLHX3: 2-Octaprenyl-3-methyl-6-methoxy-1,4-benzoquinol hydroxylase (anaerobic) | 2-Octaprenyl-3-methyl-6-methoxy- 1,4-benzoquinol + 2 ATP + 3 H2O + NAD+ → 2-Octaprenyl-3-methyl-5-hydroxy-6-methoxy-1,4-benzoquinol + 2 ADP + 3 H+ + NADH + 2 phosphate | cytosol | 1.14.13.- | - | -
DMQMT: 3-Dimethylubiquinonol 3-methyltransferase | 2-Octaprenyl-3-methyl-5-hydroxy-6-methoxy-1,4-benzoquinol + S-Adenosyl-L-methionine → S-Adenosyl-L-homocysteine + H+ + Ubiquinol-8 | cytosol | 2.1.1.64 | - | -
OPHHX3: 2-Octaprenylphenol hydroxylase (anaerobic) | 2-Octaprenylphenol + 2 ATP + 3 H2O + NAD+ → 2-Octaprenyl-6-hydroxyphenol + 2 ADP + 3 H+ + NADH + 2 phosphate | cytosol | - | - | -
ICHORS: isochorismate synthase | chorismate ⇌ Isochorismate | cytosol | 5.4.99.6 | 766160.3.2402.peg | -
SEPHCHS: 2-succinyl-5-enolpyruvyl-6-hydroxy-3-cyclohexene-1-carboxylic-acid synthase | 2-Oxoglutarate + H+ + Isochorismate → 2-Succinyl-5-enolpyruvyl-6-hydroxy-3-cyclohexene-1-carboxylate + CO2 | cytosol | 2.2.1.9 | 766160.3.2401.peg | -
SHCHCS3: 2-succinyl-6-hydroxy-2,4-cyclohexadiene-1-carboxylate synthase | 2-Succinyl-5-enolpyruvyl-6-hydroxy-3-cyclohexene-1-carboxylate → 2-Succinyl-6-hydroxy-2,4-cyclohexadiene-1-carboxylate + Pyruvate | cytosol | 4.2.99.20 | 766160.3.2400.peg | -
SUCBZS: O-succinylbenzoate-CoA synthase | 2-Succinyl-6-hydroxy-2,4-cyclohexadiene-1-carboxylate → H2O + o-Succinylbenzoate | cytosol | 4.2.1.- | 766160.3.2398.peg | -
SUCBZL: o-succinylbenzoate-CoA ligase | ATP + CoA + o-Succinylbenzoate → AMP + Diphosphate + O-Succinylbenzoyl-CoA | cytosol | 6.2.1.26 | 766160.3.2397.peg | -
DHNAS: 1,4-dihydroxy-2-naphthoyl-CoA synthase | H+ + O-Succinylbenzoyl-CoA → 1,4-Dihydroxy-2-naphthoyl-CoA + H2O | cytosol | - | SF434370_RS09340 | -
NCOAH: 1,4-dihydroxy-2-naphthoyl-CoA hydrolase | 1,4-Dihydroxy-2-naphthoyl-CoA + H2O → CoA + 1,4-Dihydroxy-2-naphthoate + H+ | cytosol | - | 766160.3.1938.peg | -
DHNAOT: 1,4-dihydroxy-2-naphthoate octaprenyltransferase | 1,4-Dihydroxy-2-naphthoate + all-trans-Octaprenyl diphosphate → 2-Demethylmenaquinone 8 + CO2 + H+ + Diphosphate | cytosol | - | 766160.3.3620.peg | -
NPHS: naphthoate synthase | O-Succinylbenzoyl-CoA → CoA + 1,4-Dihydroxy-2-naphthoate | cytosol | 4.1.3.36 | 766160.3.2399.peg | -

Genes: 766160.3.819_16.peg, 766160.3.3050.peg, 766160.3.3755.peg, 766160.3.3455_1.peg, 766160.3.3620.peg, SF434370_RS09340, 766160.3.2364_11.peg, 766160.3.3456_4.peg, 766160.3.2402.peg, 766160.3.1938.peg, 766160.3.3049.peg, 766160.3.2399.peg, 766160.3.3747_6.peg, 766160.3.2401.peg, 766160.3.2400.peg, 766160.3.2397.peg, 766160.3.2398.peg